Arginine biosynthesis - Bacillus anthracis CDC 684
KEGG pathway bah00220
Organism: Bacillus anthracis CDC 684 (Prokaryotes > Bacteria > Bacilli > Bacillus)
Derived from the reference map by orthology, which does not show that the pathway is active here.
Class: Metabolism > Amino acid metabolism

Ornithine biosynthesis, glutamate => ornithine (module M00028, complete in this genome)
Step 1: L-Glutamate => N-Acetyl-L-glutamate. Acetyl-CoA + L-Glutamate <=> CoA + N-Acetyl-L-glutamate (R00259, EC 2.3.1.1). Catalysed by amino-acid N-acetyltransferase: BAMEG_3726; glutamate N-acetyltransferase / amino-acid N-acetyltransferase: argJ (BAMEG_4393).
Step 2: N-Acetyl-L-glutamate => N-Acetyl-L-glutamate 5-phosphate. ATP + N-Acetyl-L-glutamate <=> ADP + N-Acetyl-L-glutamate 5-phosphate (R02649, EC 2.7.2.8). Catalysed by acetylglutamate kinase: argB (BAMEG_4392).
Step 3: N-Acetyl-L-glutamate 5-phosphate => N-Acetyl-L-glutamate 5-semialdehyde. N-Acetyl-L-glutamate 5-semialdehyde + Orthophosphate + NADP+ <=> N-Acetyl-L-glutamate 5-phosphate + NADPH + H+ (R03443, EC 1.2.1.38). Catalysed by N-acetyl-gamma-glutamyl-phosphate reductase: argC (BAMEG_4394).
Step 4: N-Acetyl-L-glutamate 5-semialdehyde => N-Acetylornithine. N-Acetylornithine + 2-Oxoglutarate <=> N-Acetyl-L-glutamate 5-semialdehyde + L-Glutamate (R02283, EC 2.6.1.11). Catalysed by acetylornithine/N-succinyldiaminopimelate aminotransferase: BAMEG_1579, argD (BAMEG_4391).
Step 5: N-Acetylornithine => L-Ornithine. N-Acetylornithine + H2O <=> Acetate + L-Ornithine (R00669, EC 3.5.1.16). Catalysed by acetylornithine deacetylase: BAMEG_2297. Alternatively: N-Acetylornithine + L-Glutamate <=> L-Ornithine + N-Acetyl-L-glutamate (R02282, EC 2.3.1.35). Catalysed by glutamate N-acetyltransferase / amino-acid N-acetyltransferase: argJ.

Arginine biosynthesis, ornithine => arginine (module M00844, complete in this genome)
Step 1: Carbamoyl phosphate + L-Ornithine => L-Citrulline. Carbamoyl phosphate + L-Ornithine <=> Orthophosphate + L-Citrulline (R01398, EC 2.1.3.3). Catalysed by ornithine carbamoyltransferase: argF (BAMEG_4390).
Step 2: L-Citrulline + L-Aspartate => N-(L-Arginino)succinate. ATP + L-Citrulline + L-Aspartate <=> AMP + Diphosphate + N-(L-Arginino)succinate (R01954, EC 6.3.4.5). Catalysed by argininosuccinate synthase: argG (BAMEG_4912).
Step 3: N-(L-Arginino)succinate => L-Arginine + Fumarate. N-(L-Arginino)succinate <=> Fumarate + L-Arginine (R01086, EC 4.3.2.1). Catalysed by argininosuccinate lyase: argH2 (BAMEG_4911), argH1 (BAMEG_1028).

Further reactions
  N-Acetyl-L-citrulline => L-Citrulline. N-Acetyl-L-citrulline + H2O <=> Acetate + L-Citrulline (R09107, EC 3.5.1.16). Catalysed by acetylornithine deacetylase: BAMEG_2297.
  Ammonia => L-Glutamine. ATP + L-Glutamate + Ammonia <=> ADP + Orthophosphate + L-Glutamine (R00253, EC 6.3.1.2). Catalysed by glutamine synthetase: glnA (BAMEG_0800).
  L-Arginine => L-Ornithine + Urea. L-Arginine + H2O <=> L-Ornithine + Urea (R00551, EC 3.5.3.1). Catalysed by arginase: rocF (BAMEG_0184).
  L-Glutamate <=> Ammonia. L-Glutamate + NAD+ + H2O <=> 2-Oxoglutarate + Ammonia + NADH + H+ (R00243, EC 1.4.1.2). Catalysed by glutamate dehydrogenase: gudB (BAMEG_3081).
  L-Arginine <=> L-Citrulline. 2 L-Arginine + 3 Reduced flavodoxin + 4 Oxygen <=> 2 L-Citrulline + 2 Nitric oxide + 3 Oxidized flavodoxin + 4 H2O (R11711, EC 1.14.14.47). Catalysed by nitric-oxide synthase, bacterial: nos (BAMEG_5743).
  L-Glutamine => Ammonia. L-Glutamine + H2O <=> L-Glutamate + Ammonia (R00256, EC 3.5.1.2). Catalysed by glutaminase: glsA1 (BAMEG_4109), glsA2 (BAMEG_1455); phosphoribosylformylglycinamidine synthase subunit PurQ / glutaminase: purQ (BAMEG_0351).
  2-Oxoglutarate => L-Glutamate. L-Aspartate + 2-Oxoglutarate <=> Oxaloacetate + L-Glutamate (R00355, EC 2.6.1.1). Catalysed by aspartate aminotransferase: aspB (BAMEG_3027).

Modules complete in this genome
  Ornithine biosynthesis, glutamate => ornithine (M00028)
  Arginine biosynthesis, ornithine => arginine (M00844)
